Cardiolipin Biosynthesis CL(16:1(9Z)/22:5(4Z,7Z,10Z,13Z,16Z)/18:0/22:5(7Z,10Z,13Z,16Z,19Z)) (SMP0288771)

Organism: Mus musculus
Category: Metabolite Pathway / Metabolic

Description:
Cardiolipin (CL) is an important component of the inner mitochondrial membrane where it constitutes about 20% of the total lipid composition. It is essential for the optimal function of numerous enzymes that are involved in mitochondrial energy metabolism (Wikipedia). Cardiolipin biosynthesis occurs mainly in the mitochondria, but there also exists an alternative synthesis route for CDP-diacylglycerol that takes place in the endoplasmic reticulum. This second route may supplement this pathway. All membrane-localized enzymes are coloured dark green in the image. First, dihydroxyacetone phosphate (or glycerone phosphate) from glycolysis is used by the cytosolic enzyme glycerol-3-phosphate dehydrogenase [NAD(+)] to synthesize sn-glycerol 3-phosphate. Second, the mitochondrial outer membrane enzyme glycerol-3-phosphate acyltransferase esterifies an acyl-group to the sn-1 position of sn-glycerol 3-phosphate to form 1-acyl-sn-glycerol 3-phosphate (lysophosphatidic acid or LPA). Third, the enzyme 1-acyl-sn-glycerol-3-phosphate acyltransferase converts LPA into phosphatidic acid (PA or 1,2-diacyl-sn-glycerol 3-phosphate) by esterifying an acyl-group to the sn-2 position of the glycerol backbone. PA is then transferred to the inner mitochondrial membrane to continue cardiolipin synthesis. Fourth, magnesium-dependent phosphatidate cytidylyltransferase catalyzes the conversion of PA into CDP-diacylglycerol. Fifth, CDP-diacylglycerol--glycerol-3-phosphate 3-phosphatidyltransferase synthesizes phosphatidylglycerophosphate (PGP). Sixth, phosphatidylglycerophosphatase and protein-tyrosine phosphatase dephosphorylates PGP to form phosphatidylglycerol (PG). Last, cardiolipin synthase catalyzes the synthesis of cardiolipin by transferring a phosphatidyl group from a second CDP-diacylglycerol to PG. It requires a divalent metal cation cofactor.

Proteins:
Glycerol-3-phosphate dehydrogenase [NAD(+)], cytoplasmic (Gpd1, P13707); Glycerol-3-phosphate dehydrogenase [NAD(+)], cytoplasmic (Gpd1, Q5DTS5); 1-Acyl-sn-glycerol-3-phosphate acyltransferase epsilon (Agpat5, Q9D1E8); 1-acyl-sn-glycerol-3-phosphate acyltransferase epsilon (Agpat5, Q8CGN6); Phosphatidate cytidylyltransferase 2 (Cds2, Q99L43); Phosphatidate cytidylyltransferase 2 (Cds2, Q6NSU1); CDP-diacylglycerol--glycerol-3-phosphate 3-phosphatidyltransferase, mitochondrial (Pgs1, Q8BHF7); CDP-diacylglycerol--glycerol-3-phosphate 3-phosphatidyltransferase, mitochondrial (Pgs1, Q8R4R7); Phosphatidylglycerophosphatase and protein-tyrosine phosphatase 1 (Ptpmt1, Q66GT5); Phosphatidylglycerophosphatase and protein-tyrosine phosphatase 1 (Ptpmt1, Q9D622); Glycerol-3-phosphate acyltransferase; Cardiolipin synthase

Genes in the diagram:
Gpam, Crls1

Metabolites:
CDP-DG(16:1(9Z)/22:5(4Z,7Z,10Z,13Z,16Z)); CDP-DG(18:0/22:5(7Z,10Z,13Z,16Z,19Z)); Coenzyme A; Cytidine monophosphate; Cytidine triphosphate; Dihydroxyacetone phosphate; Glycerol 3-phosphate; Hydrogen Ion; LysoPA(16:1(9Z)/0:0); NAD; NADH; Osbondoyl-CoA; PA(16:1(9Z)/22:5(4Z,7Z,10Z,13Z,16Z)); PG(16:0/16:0); PGP(16:1(9Z)/22:5(4Z,7Z,10Z,13Z,16Z)); Phosphate; Pyrophosphate; Water

Reactions among these elements:
1. Dihydroxyacetone phosphate + NADH => Glycerol 3-phosphate + NAD; catalysed by Glycerol-3-phosphate dehydrogenase [NAD(+)], cytoplasmic (Gpd1)
2. LysoPA(16:1(9Z)/0:0) + Osbondoyl-CoA => PA(16:1(9Z)/22:5(4Z,7Z,10Z,13Z,16Z)) + Coenzyme A; catalysed by 1-Acyl-sn-glycerol-3-phosphate acyltransferase epsilon (Agpat5)
3. Cytidine triphosphate + PA(16:1(9Z)/22:5(4Z,7Z,10Z,13Z,16Z)) => Pyrophosphate + CDP-DG(16:1(9Z)/22:5(4Z,7Z,10Z,13Z,16Z)); catalysed by Phosphatidate cytidylyltransferase 2 (Cds2)
4. CDP-DG(16:1(9Z)/22:5(4Z,7Z,10Z,13Z,16Z)) + Glycerol 3-phosphate => PGP(16:1(9Z)/22:5(4Z,7Z,10Z,13Z,16Z)) + Cytidine monophosphate; catalysed by CDP-diacylglycerol--glycerol-3-phosphate 3-phosphatidyltransferase, mitochondrial (Pgs1)

References:
PMID 3027100, PMID 3755721, PMID 3015943, PMID 1721057, PMID 16682971, PMID 16141072